Anthocyanin biosynthesis in Lactobacillus acetotolerans
Subsystem of Lactobacillus acetotolerans strain UBA4926 (Tjmoutinho/Lactobacillus), a genome-scale metabolic model of Lactobacillus acetotolerans. It holds 6 reactions and 1 gene.
The model file names no subsystems; reactions are grouped by the subsystem or pathway that their identifiers have in BiGG, VMH, KEGG or MetaCyc, so a group may be only a fragment of its pathway.

reaction | equation | compartment | EC | gene rule | PMID
rxn07670_c: hydroxycinnamoyl-CoA:anthocyanidin 3,5-diglucoside 5-O-glucoside-6'''-O-hydroxycinnamoyltransferase | 4-Coumaroyl-CoA + Pelargonin <-> CoA + Pelargonidin 3-O-beta-D-glucoside 5-O-(6-coumaroyl-beta-D-glucoside) | cytosol | 2.3.1.153 | 1600_._14_._peg_._748 | -
rxn07721_c: hydroxycinnamoyl-CoA:anthocyanidin 3,5-diglucoside 5-O-glucoside-6'''-O-hydroxycinnamoyltransferase | Caffeoyl-CoA + Cyanin <-> CoA + Cyanidin 3-glucoside 5-caffeoylglucoside | cytosol | 2.3.1.153 | 1600_._14_._peg_._748 | -
rxn07734_c: hydroxycinnamoyl-CoA:anthocyanidin 3,5-diglucoside 5-O-glucoside-6'''-O-hydroxycinnamoyltransferase | Caffeoyl-CoA + Delphin <-> CoA + Delphinidin 3-glucoside 5-caffoyl-glucoside | cytosol | 2.3.1.153 | 1600_._14_._peg_._748 | -
rxn07673_c: hydroxycinnamoyl-CoA:anthocyanidin 3,5-diglucoside 5-O-glucoside-6'''-O-hydroxycinnamoyltransferase | 4-Coumaroyl-CoA + Delphin <-> CoA + Delphinidin 3-O-beta-D-glucoside 5-O-(6-coumaroyl-beta-D-glucoside) | cytosol | 2.3.1.153 | 1600_._14_._peg_._748 | -
rxn07720_c: hydroxycinnamoyl-CoA:anthocyanidin 3,5-diglucoside 5-O-glucoside-6'''-O-hydroxycinnamoyltransferase | Caffeoyl-CoA + Pelargonin <-> CoA + Pelargonidin 3-glucoside 5-caffeoylglucoside | cytosol | 2.3.1.153 | 1600_._14_._peg_._748 | -
rxn07672_c: hydroxycinnamoyl-CoA:anthocyanidin 3,5-diglucoside 5-O-glucoside-6'''-O-hydroxycinnamoyltransferase | 4-Coumaroyl-CoA + Cyanin <-> CoA + Cyanidin 3-O-beta-D-glucoside 5-O-(6-coumaroyl-beta-D-glucoside) | cytosol | 2.3.1.153 | 1600_._14_._peg_._748 | -